One subsystem of 2702.437 (emmamglass/bacterialvaginosis_interactions), a genome-scale metabolic model of Gardnerella vaginalis: 14 reactions and 12 genes.
The model file names no subsystems; reactions are grouped by the subsystem or pathway that their identifiers have in BiGG, VMH, KEGG or MetaCyc, so a group may be only a fragment of its pathway.
Gene identifiers with a prefix, such as daa:AKL17_1428, appear to be sequence matches in KEGG and can belong to other species.

1. ANPRT, EC 2.4.2.18
   Anthranilate + PRPP => N-5-phosphoribosyl-anthranilate + PPi + H+  (cytosol)
   Genes: daa:AKL17_1428

2. N-(5-Phospho-beta-D-ribosyl)anthranilate ketol-isomerase, EC 5.3.1.24
   N-5-phosphoribosyl-anthranilate <=> 1-(2-carboxyphenylamino)-1-deoxyribulose 5-phosphate  (cytosol)

3. 1-(2-Carboxyphenylamino)-1-Deoxy-D-Ribulose-5-Phosphate Carboxy-Lyase(Cyclizing), EC 4.1.1.48
   1-(2-carboxyphenylamino)-1-deoxyribulose 5-phosphate + H+ => Indoleglycerol phosphate + H2O + CO2  (cytosol)

4. ATP:shikimate 3-phosphotransferase, EC 2.7.1.71
   Shikimate + ATP <=> ADP + H+ + 3-phosphoshikimate  (cytosol)
   Genes: gvg:HMPREF0421_21086

5. 3-Phosphoshikimate 1-Carboxyvinyltransferase, EC 2.5.1.19
   Phosphoenolpyruvate + 3-phosphoshikimate => 5-O--1-Carboxyvinyl-3-phosphoshikimate + Phosphate  (cytosol)
   Genes: gvg:HMPREF0421_20573

6. Chorismate Synthase, EC 4.2.3.5
   5-O--1-Carboxyvinyl-3-phosphoshikimate => Phosphate + Chorismate  (cytosol)
   Genes: gvg:HMPREF0421_21087

7. Chorismate Mutase, EC 5.4.99.5
   Chorismate => Prephenate  (cytosol)
   Genes: gvh:HMPREF9231_1339 or gvg:HMPREF0421_21122

8. Prephenate Dehydrogenase, EC 1.3.1.12
   NAD + Prephenate => NADH + CO2 + p-hydroxyphenylpyruvate  (cytosol)
   Genes: gvh:HMPREF9231_0416

9. Prephenate Dehydratase, EC 4.2.1.51, 4.2.1.91
   H+ + Prephenate => H2O + CO2 + Phenylpyruvate  (cytosol)
   Genes: vbr:A6E01_16510 or bbay:A4V04_08065 or gvg:HMPREF0421_21122

10. L-Arogenate hydro-lyase (decarboxylating), EC 4.2.1.51, 4.2.1.91
   Pretyrosine + H+ => H2O + CO2 + L-Phenylalanine  (cytosol)
   Genes: vbr:A6E01_16510 or bbay:A4V04_08065 or gvg:HMPREF0421_21122

11. Dahpsyn-Rxn.N, EC 2.5.1.54, 4.1.2.15
   H2O + Phosphoenolpyruvate + D-Erythrose4-phosphate => Phosphate + DAHP  (cytosol)
   Genes: gvg:HMPREF0421_20347

12. 3-Dehydroquinate-Synthase-Rxn.D, EC 4.2.3.4
   DAHP => Phosphate + 5-Dehydroquinate  (cytosol)
   Genes: gvg:HMPREF0421_21086

13. 3-DEHYDROQUINATE-DEHYDRATASE-RXN, EC 4.2.1.10
   5-Dehydroquinate <=> 3-Dehydroshikimate + H2O  (cytosol)
   Genes: gvg:HMPREF0421_21085

14. Shikimate 5-Dehydrogenase, EC 1.1.1.25, 1.1.1.282
   NADP + Shikimate <=> NADPH + H+ + 3-Dehydroshikimate  (cytosol)
   Genes: gvh:HMPREF9231_0799

Subsystem: Phenylalanine, tyrosine and tryptophan biosynthesis